BiGGr 562_19211: Arginine and proline metabolism
Organism: Escherichia coli (genome 562.19211)
38 reactions and 41 genes.
The model file names no subsystems; reactions are grouped by the subsystem or pathway that their identifiers have in BiGG, VMH, KEGG or MetaCyc, so a group may be only a fragment of its pathway.

1. acetylornithine deacetylase (ACODA), EC 3.5.1.14, 3.5.1.16
   N(2)-acetyl-L-ornithine + water => acetate + L-ornithinium(1+)  (cytosol)
   Genes: DFKJHPJM_04250
   Rhea 15941

2. ornithine carbamoyltransferase (OCBT2i)
   carbamoyl phosphate(2-) + L-ornithinium(1+) <=> L-citrulline + hydron + hydrogenphosphate  (cytosol)
   Genes: DFKJHPJM_03927 or DFKJHPJM_03927
   Rhea 19513

3. argininosuccinate synthase (ARGSS), EC 6.3.4.5
   L-aspartate(1-) + ATP(4-) + L-citrulline => adenosine 5'-monophosphate(2-) + (N(omega)-L-arginino)succinate(1-) + hydron + diphosphate(3-)  (cytosol)
   Genes: DFKJHPJM_00566
   Rhea 10932

4. argininosuccinate lyase (ARGSL), EC 4.3.2.1
   (N(omega)-L-arginino)succinate(1-) <=> L-argininium(1+) + fumarate(2-)  (cytosol)
   Genes: DFKJHPJM_04247
   Rhea 24020

5. arginine decarboxylase (ARGDC), EC 4.1.1.19
   L-argininium(1+) + hydron => agmatinium(2+) + carbon dioxide  (cytosol)
   Genes: DFKJHPJM_04065
   Rhea 17641

6. agmatinase (AGMT), EC 3.5.3.11
   agmatinium(2+) + water => 1,4-butanediammonium + carbamimidic acid  (cytosol)
   Genes: DFKJHPJM_00818
   Rhea 13929

7. Putrescine Transaminase (PTRCTA), EC 2.6.1.29, 2.6.1.82
   2-oxoglutarate(2-) + 1,4-butanediammonium => 4-ammoniobutanal + L-glutamate(1-)  (cytosol)
   Genes: DFKJHPJM_00668
   Rhea 23816

8. Aminobutyraldehyde dehydrogenase (ABUTD), EC 1.2.1.-, 1.2.1.19, 1.2.1.3
   4-ammoniobutanal + water + NAD(1-) => gamma-aminobutyric acid + 2 hydron + NADH(2-)  (cytosol)
   Genes: DFKJHPJM_02270
   Rhea 19105

9. 4-aminobutyrate transaminase (ABTA), EC 2.6.1.19
   gamma-aminobutyric acid + 2-oxoglutarate(2-) => L-glutamate(1-) + 4-oxobutanoate  (cytosol)
   Genes: DFKJHPJM_01105 or DFKJHPJM_02385
   Rhea 23352

10. acetylornithine transaminase (ACOTA), EC 2.6.1.11
   N(2)-acetyl-L-ornithine + 2-oxoglutarate(2-) <=> 2-acetamido-5-oxopentanoate + L-glutamate(1-)  (cytosol)
   Genes: DFKJHPJM_01991 or DFKJHPJM_00387 or DFKJHPJM_01105 or DFKJHPJM_02385
   Rhea 18049

11. N-acetyl-g-glutamyl-phosphate reductase (AGPR), EC 1.2.1.38
   2-acetamido-5-oxopentanoate + NADP(3-) + hydrogenphosphate <=> N-acetyl-L-gamma-glutamyl phosphate(3-) + hydron + NADPH(4-)  (cytosol)
   Genes: DFKJHPJM_04249
   Rhea 21588

12. glutamate-5-semialdehyde dehydrogenase (G5SD), EC 1.2.1.41
   L-gamma-glutamyl phosphate(2-) + hydron + NADPH(4-) => L-glutamic 5-semialdehyde zwitterion + NADP(3-) + hydrogenphosphate  (cytosol)
   Genes: DFKJHPJM_03490
   Rhea 19541

13. L-glutamate 5-semialdehyde dehydratase (spontaneous) (G5SADs)
   L-glutamic 5-semialdehyde zwitterion => (S)-1-pyrroline-5-carboxylate + water + hydron  (cytosol)
   Genes: none (spontaneous)
   Rhea 28234

14. adenosylmethionine decarboxylase (ADMDC), EC 4.1.1.50
   (S)-S-adenosyl-L-methionine + hydron => S-adenosylmethioninaminium + carbon dioxide  (cytosol)
   Genes: DFKJHPJM_03640

15. spermidine synthase (SPMS), EC 2.5.1.16
   S-adenosylmethioninaminium + 1,4-butanediammonium => 5'-S-methyl-5'-thioadenosine + hydron + spermidine(3+)  (cytosol)
   Genes: DFKJHPJM_03639
   Rhea 12721

16. methylthioadenosine nucleosidase (MTAN), EC 3.2.2.16, 3.2.2.9
   5'-S-methyl-5'-thioadenosine + water => S-methyl-5-thio-D-ribofuranose + adenine  (cytosol)
   Genes: DFKJHPJM_03599
   Rhea 13617

17. pyrroline-5-carboxylate reductase (P5CR), EC 1.5.1.2
   (S)-1-pyrroline-5-carboxylate + 2 hydron + NADPH(4-) => NADP(3-) + L-proline  (cytosol)
   Genes: DFKJHPJM_03316
   Rhea 14109

18. succinate-semialdehyde dehydrogenase (NADP) (SSALy), EC 1.2.1.16, 1.2.1.79
   water + NADP(3-) + 4-oxobutanoate => 2 hydron + NADPH(4-) + succinate(2-)  (cytosol)
   Genes: DFKJHPJM_02183 or DFKJHPJM_01106
   Rhea 13213

19. Succinylarginine dihydrolase (SADH), EC 3.5.3.23
   2 water + 2 hydron + N(2)-(3-carboxylatopropionyl)-L-arginine(1-) => carbon dioxide + 2 ammonium + N(2)-succinyl-L-ornithinate(1-)  (cytosol)
   Genes: DFKJHPJM_01994
   Rhea 19533

20. Succinylornithine transaminase (SOTA), EC 2.6.1.81
   2-oxoglutarate(2-) + N(2)-succinyl-L-ornithinate(1-) => L-glutamate(1-) + N-succinyl-L-glutamic 5-semialdehyde(2-)  (cytosol)
   Genes: DFKJHPJM_01991
   Rhea 16953

21. glutamate 5-kinase (GLU5K), EC 2.7.2.11
   ATP(4-) + L-glutamate(1-) => ADP(3-) + L-gamma-glutamyl phosphate(2-)  (cytosol)
   Genes: DFKJHPJM_03491
   Rhea 14877

22. N-acetylglutamate synthase (ACGS), EC 2.3.1.1
   acetyl-CoA(4-) + L-glutamate(1-) => N-acetyl-L-glutamate(2-) + coenzyme A(4-) + hydron  (cytosol)
   Genes: DFKJHPJM_00945
   Rhea 24292

23. acetylglutamate kinase (ACGK), EC 2.7.2.8
   N-acetyl-L-glutamate(2-) + ATP(4-) => N-acetyl-L-gamma-glutamyl phosphate(3-) + ADP(3-)  (cytosol)
   Genes: DFKJHPJM_04248
   Rhea 14629

24. Ornithine Decarboxylase (ORNDC), EC 4.1.1.17
   hydron + L-ornithinium(1+) => carbon dioxide + 1,4-butanediammonium  (cytosol)
   Genes: DFKJHPJM_00792 or DFKJHPJM_03028 or (DFKJHPJM_03026 and DFKJHPJM_03027)
   Rhea 22964

25. Succinylglutamic semialdehyde dehydrogenase (SGSAD), EC 1.2.1.71
   water + NAD(1-) + N-succinyl-L-glutamic 5-semialdehyde(2-) => 2 hydron + NADH(2-) + N-(3-carboxylatopropanoyl)-L-glutamate(3-)  (cytosol)
   Genes: DFKJHPJM_01993
   Rhea 10812

26. Succinylglutamate desuccinylase (SGDS), EC 3.5.1.96
   water + N-(3-carboxylatopropanoyl)-L-glutamate(3-) => L-glutamate(1-) + succinate(2-)  (cytosol)
   Genes: DFKJHPJM_01995
   Rhea 15169

27. Proline dehydrogenase (q8) (PROD3)
   L-proline + ubiquinone-8 => (S)-1-pyrroline-5-carboxylate + hydron + ubiquinol-8  (cytosol)
   Genes: DFKJHPJM_02657

28. 1-pyrroline-5-carboxylate dehydrogenase (P5CD), EC 1.2.1.88, 1.5.1.12
   (S)-1-pyrroline-5-carboxylate + 2 water + NAD(1-) => L-glutamate(1-) + hydron + NADH(2-)  (cytosol)
   Genes: DFKJHPJM_02657
   Rhea 16417

29. Glutathionylspermidine synthetase (GSPMDS), EC 6.3.1.8, 6.3.1.9
   ATP(4-) + glutathionate(1-) + spermidine(3+) => ADP(3-) + glutathionylspermidinium(2+) + hydron + hydrogenphosphate  (cytosol)
   Genes: DFKJHPJM_00752
   Rhea 21272

30. Glutathionylspermidine amidase (GSPMDA), EC 3.5.1.-, 3.5.1.78
   glutathionylspermidinium(2+) + water => glutathionate(1-) + spermidine(3+)  (cytosol)
   Genes: DFKJHPJM_00752
   Rhea 17173

31. Spermidine acetyltransferase (SPMDAT1), EC 2.3.1.57
   acetyl-CoA(4-) + spermidine(3+) => N(1)-acetylspermidinium(2+) + coenzyme A(4-) + hydron  (cytosol)
   Genes: DFKJHPJM_02159
   Rhea 28150

32. Spermidine acetyltransferase (N8) (SPMDAT2), EC 2.3.1.57, 2.6.1.29
   acetyl-CoA(4-) + spermidine(3+) => coenzyme A(4-) + hydron + N(8)-acetylspermidinium(2+)  (cytosol)
   Genes: DFKJHPJM_02159
   Rhea 28270

33. aminopropylcadaverine synthase (APCS), EC 2.5.1, 2.5.1.16
   cadaverine(2+) + S-adenosylmethioninaminium => 5'-S-methyl-5'-thioadenosine + hydron + aminopropylcadaverine(3+)  (cytosol)
   Genes: DFKJHPJM_03639
   Rhea 33387

34. succinate-semialdehyde dehydrogenase (NAD) (SSALx), EC 1.2.1.16, 1.2.1.24
   water + NAD(1-) + 4-oxobutanoate => 2 hydron + NADH(2-) + succinate(2-)  (cytosol)
   Genes: DFKJHPJM_02183
   Rhea 13217

35. Arginine succinyltransferase (AST), EC 2.3.1.109
   L-argininium(1+) + succinyl-CoA(5-) => coenzyme A(4-) + hydron + N(2)-(3-carboxylatopropionyl)-L-arginine(1-)  (cytosol)
   Genes: DFKJHPJM_01992
   Rhea 15185

36. carbamoyl-phosphate synthase (glutamine-hydrolysing) (CBPS), EC 6.3.5.5
   2 ATP(4-) + L-glutamine + water + hydrogencarbonate => 2 ADP(3-) + carbamoyl phosphate(2-) + L-glutamate(1-) + 2 hydron + hydrogenphosphate  (cytosol)
   Genes: DFKJHPJM_03725 and DFKJHPJM_03724
   Rhea 18633

37. arginine decarboxylase (ARGDCpp), EC 4.1.1.19
   L-argininium(1+) + hydron => agmatinium(2+) + carbon dioxide  (periplasm)
   Genes: DFKJHPJM_00817
   Rhea 17641

38. aminopeptidase (pro-gly) (AMPTASEPG)
   water + L-prolinylglycine zwitterion => glycine + L-proline  (cytosol)
   Genes: DFKJHPJM_01212 or DFKJHPJM_02739 or DFKJHPJM_03921 or DFKJHPJM_03496
   Rhea 28799

Genes: DFKJHPJM_03490, DFKJHPJM_00668, DFKJHPJM_01105, DFKJHPJM_02385, DFKJHPJM_02183, DFKJHPJM_03640, DFKJHPJM_00818, DFKJHPJM_04065, DFKJHPJM_00566, DFKJHPJM_04249, DFKJHPJM_03639, DFKJHPJM_04250, DFKJHPJM_01992, DFKJHPJM_01995, DFKJHPJM_00752, DFKJHPJM_02657, DFKJHPJM_02159, DFKJHPJM_03316, DFKJHPJM_03927, DFKJHPJM_01991, DFKJHPJM_01993, DFKJHPJM_00387, DFKJHPJM_04247, DFKJHPJM_03725, DFKJHPJM_03724, DFKJHPJM_03491, DFKJHPJM_01106, DFKJHPJM_00817, DFKJHPJM_04248, DFKJHPJM_01994, DFKJHPJM_02270, DFKJHPJM_03599, DFKJHPJM_00945, DFKJHPJM_00792, DFKJHPJM_03028, DFKJHPJM_03026, DFKJHPJM_03027, DFKJHPJM_01212, DFKJHPJM_02739, DFKJHPJM_03921, DFKJHPJM_03496